Glycine, serine and threonine metabolism in an organism or community that the file does not name
Subsystem of SRR9220693.asm1 (Gibbons-Lab/2021_microbiome_course_data), a genome-scale metabolic model of an organism or community that the file does not name. It holds 6 reactions and 6 genes.
The model file names no subsystems; reactions are grouped by the subsystem or pathway that their identifiers have in BiGG, VMH, KEGG or MetaCyc, so a group may be only a fragment of its pathway.

1. CHOLD3
   Choline + NADP+ => Betaine aldehyde + H+ + NADPH  (cytosol)
   Genes: k141_25_120 or k141_25_33

2. Glycine-cleavage complex, EC 1.4.4.2
   Glycine + H+ + Lipoylprotein S2X => S Aminomethyldihydrolipoylprotein CH6NS2X + CO2  (cytosol)
   Genes: k141_5_45

3. 2-Oxobutanoate dehydrogenase, cytosolic
   2-Oxobutanoate + CoA + NAD+ => CO2 + NADH + Propanoyl-CoA  (cytosol)
   Genes: k141_22_533

4. SERDA
   L-Serine => 2-aminoprop-2-enoate + H2O + H+  (cytosol)
   Genes: k141_22_209

5. APDH
   2-aminoprop-2-enoate + H2O + H+ => Ammonium + Pyruvate  (cytosol)

6. L-serine ammonia-lyase, EC 4.3.1.15, 4.3.1.17, 4.3.1.19
   L-Serine => H+ + Ammonia + Pyruvate  (cytosol)
   Genes: k141_16_4